C4 photosynthetic carbon assimilation cycle, NAD-ME type in an organism or community that the file does not name
Subsystem of Mada106 (Talon-Jost/SynCom), a genome-scale metabolic model of an organism or community that the file does not name. It holds 14 reactions and 10 genes.

1. carbonate hydro-lyase (carbon-dioxide-forming), EC 4.2.1.1
   H+ + H2CO3 <=> H2O + CO2  (cytosol)
   Genes: (gnl_DSMZ_unitig_0_quiver_consensus_2633493_2634593 or gnl_DSMZ_unitig_0_quiver_consensus_443955_445172) and gnl_DSMZ_unitig_0_quiver_consensus_449852_450781

2. (S)-malate:NAD+ oxidoreductase (decarboxylating), EC 1.1.1.38
   NAD + L-Malate => CO2 + Pyruvate + NADH  (cytosol)
   Genes: gnl_DSMZ_unitig_0_quiver_consensus_133053_134234 or gnl_DSMZ_unitig_0_quiver_consensus_768459_769583

3. ATP:pyruvate,phosphate phosphotransferase, EC 2.7.9.1
   Phosphate + Pyruvate + ATP => PPi + 2 H+ + AMP + Phosphoenolpyruvate  (cytosol)
   Genes: gnl_DSMZ_unitig_0_quiver_consensus_2990932_2993556

4. phosphate:oxaloacetate carboxy-lyase (adding phosphate;phosphoenolpyruvate-forming), EC 4.1.1.31
   H2O + CO2 + Phosphoenolpyruvate => Phosphate + H+ + Oxaloacetate  (cytosol)

5. oxaloacetate carboxy-lyase (pyruvate-forming), EC 1.1.1.38
   H+ + Oxaloacetate => CO2 + Pyruvate  (cytosol)
   Genes: gnl_DSMZ_unitig_0_quiver_consensus_1919653_1923021 or gnl_DSMZ_unitig_0_quiver_consensus_133053_134234 or gnl_DSMZ_unitig_0_quiver_consensus_768459_769583

6. L-Alanine:2-oxoglutarate aminotransferase, EC 2.6.1.2
   2-Oxoglutarate + L-Alanine <=> Pyruvate + L-Glutamate  (cytosol)
   Genes: gnl_DSMZ_unitig_0_quiver_consensus_2750680_2751879

7. L-Aspartate:2-oxoglutarate aminotransferase, EC 2.6.1.1
   2-Oxoglutarate + L-Aspartate <=> L-Glutamate + Oxaloacetate  (cytosol)
   Genes: gnl_DSMZ_unitig_0_quiver_consensus_525012_523801

8. L-Phenylalanine:2-oxoglutarate aminotransferase, EC 2.6.1.1, 2.6.1.57, 2.6.1.27
   2-Oxoglutarate + L-Phenylalanine <=> L-Glutamate + Phenylpyruvate  (cytosol)
   Genes: gnl_DSMZ_unitig_0_quiver_consensus_525012_523801

9. L-Tyrosine:2-oxoglutarate aminotransferase, EC 2.6.1.1
   2-Oxoglutarate + L-Tyrosine <=> L-Glutamate + p-hydroxyphenylpyruvate  (cytosol)
   Genes: gnl_DSMZ_unitig_0_quiver_consensus_525012_523801

10. L-Cysteine:2-oxoglutarate aminotransferase, EC 2.6.1.1
   2-Oxoglutarate + L-Cysteine <=> L-Glutamate + Mercaptopyruvate  (cytosol)
   Genes: gnl_DSMZ_unitig_0_quiver_consensus_525012_523801

11. L-Cysteate:2-oxoglutarate aminotransferase, EC 2.6.1.1
   2-Oxoglutarate + L-Cysteate <=> L-Glutamate + 3-Sulfopyruvate  (cytosol)
   Genes: gnl_DSMZ_unitig_0_quiver_consensus_525012_523801

12. 3-Sulfino-L-alanine:2-oxoglutarate aminotransferase, EC 2.6.1.1
   2-Oxoglutarate + 3-Sulfinoalanine <=> L-Glutamate + 3-Sulfinopyruvate  (cytosol)
   Genes: gnl_DSMZ_unitig_0_quiver_consensus_525012_523801

13. L-erythro-4-Hydroxyglutamate:2-oxoglutarate aminotransferase, EC 2.6.1.1
   2-Oxoglutarate + (2S,4R)-2-amino-4-hydroxypentanedioate <=> L-Glutamate + (2R)-2-hydroxy-4-oxopentanedioate  (cytosol)
   Genes: gnl_DSMZ_unitig_0_quiver_consensus_525012_523801

14. (S)-malate:NAD+ oxidoreductase, EC 1.1.1.37
   NAD + L-Malate <=> H+ + NADH + Oxaloacetate  (cytosol)
   Genes: gnl_DSMZ_unitig_0_quiver_consensus_2414239_2415225